# Cardiolipin Biosynthesis CL(14:1(9Z)/14:1(11Z)/16:1(9Z)/24:1(9Z)) (PW010457)

Organism: Saccharomyces cerevisiae S288C
Source: YMDB

## Proteins
Probable 1-acyl-sn-glycerol-3-phosphate acyltransferase (SLC1, YDL052C, P33333); Glycerol-3-phosphate O-acyltransferase 1 (GPT1, YBL011W, P32784); Glycerol-3-phosphate O-acyltransferase 2 (GPT2, YKR067W, P36148); Lysophospholipid acyltransferase (ALE1, YOR175C, Q08548); CDP-diacylglycerol--glycerol-3-phosphate 3-phosphatidyltransferase (PGS1, YCL004W, P25578); Phosphatidate cytidylyltransferase (CDS1, YBR029C, P38221); Cardiolipin synthase (CRD1, YDL142C, Q07560); Lipase 5 (TGL5, YOR081C, Q12043); Lipase 4 (TGL4, YKR089C, P36165); Phosphatidylglycerophosphatase GEP4, mitochondrial (GEP4, YHR100C, P38812); Taz1p (N1NWI7); Cld1p (N1P9W4); Mitochondrial distribution and morphology protein 35 (MDM35, YKL053C-A, O60200); Mitochondrial distribution and morphology protein 10 (MDM10, YAL010C, P18409); Maintenance of mitochondrial morphology protein 1 (MMM1, YLL006W, P41800); Mitochondrial distribution and morphology protein 34 (MDM34, YGL219C, P53083); Phosphatidate cytidylyltransferase, mitochondrial (TAM41, YGR046W, P53230); Protein UPS1, mitochondrial (UPS1, YLR193C, Q05776); Lysophosphatidic acid:oleoyl-CoA acyltransferase 1 (LOA1, YPR139C, Q06508); Mitochondrial distribution and morphology protein 12 (MDM12, YOL009C, Q92328)

## Metabolites
Coenzyme A; Glycerol 3-phosphate; Pyrophosphate; LPA(16:0/0:0); Cytidine triphosphate; Palmityl-CoA; Dihydroxyacetone phosphate; Cytidine monophosphate; NADPH; NADP; hexadec-2-enoyl-CoA; palmitoyl-CoA; hydron; water; phosphate; PA(16:0/16:1(9Z)); CL(14:1(9Z)/14:1(11Z)/16:1(9Z)/24:1(9Z)); 1-MLCL(0:0/16:0/16:0/16:0); 2-MLCL(16:0/16:0/16:0/0:0); CDP-DG(14:1(9Z)/14:1(11Z)); CDP-DG(16:1(9Z)/24:1(9Z)); PA(14:1(9Z)/14:1(11Z)); PGP(16:0/16:0); PG(16:0/16:0); Glycerone phosphate

## Reactions of these enzymes among the pathway's metabolites
1. PA(14:1(9Z)/14:1(11Z)) + Hydrogen Ion + Cytidine triphosphate => Pyrophosphate + CDP-DG(14:1(9Z)/14:1(11Z)); enzyme: Phosphatidate cytidylyltransferase (CDS1), Phosphatidate cytidylyltransferase, mitochondrial (TAM41)
2. CDP-DG(14:1(9Z)/14:1(11Z)) + Glycerol 3-phosphate => PGP(16:0/16:0) + Hydrogen Ion + Cytidine monophosphate; enzyme: CDP-diacylglycerol--glycerol-3-phosphate 3-phosphatidyltransferase (PGS1)
3. PGP(16:0/16:0) + water => phosphate + PG(16:0/16:0); enzyme: Phosphatidylglycerophosphatase GEP4, mitochondrial (GEP4)
4. PG(16:0/16:0) + CDP-DG(16:1(9Z)/24:1(9Z)) => Cytidine monophosphate + Hydrogen Ion + CL(14:1(9Z)/14:1(11Z)/16:1(9Z)/24:1(9Z)); enzyme: Cardiolipin synthase (CRD1)
5. CL(14:1(9Z)/14:1(11Z)/16:1(9Z)/24:1(9Z)) => 1-MLCL(0:0/16:0/16:0/16:0); enzyme: Cld1p (N1P9W4)
6. 2-MLCL(16:0/16:0/16:0/0:0) => CL(14:1(9Z)/14:1(11Z)/16:1(9Z)/24:1(9Z)); enzyme: Taz1p (N1NWI7)